Pantothenate and CoA biosynthesis in Pseudomonas aeruginosa
Subsystem of Pseudomonas_aeruginosa_W91453_SEED_model (liaochen1988/Source_code_for_Pseudomonas_Metabolomics_Paper), a genome-scale metabolic model of Pseudomonas aeruginosa. It holds 13 reactions and 13 genes.
The model file names no subsystems; reactions are grouped by the subsystem or pathway that their identifiers have in BiGG, VMH, KEGG or MetaCyc, so a group may be only a fragment of its pathway.

- H2O + Pantetheine ⇌ PAN + Cysteamine in the cytosol_0. pantetheine amidohydrolase (EC 3.5.1.92), encoded by fig|287.6639.peg.4826.
- ATP + PAN ⇌ ADP + H+ + 4-phosphopantothenate in the cytosol_0. ATP:pantothenate 4'-phosphotransferase (EC 2.7.1.33), encoded by fig|287.6639.peg.702.
- CTP + L-Cysteine + 4-phosphopantothenate → PPi + CMP + 2 H+ + (R)-4'-Phosphopantothenoyl-L-cysteine in the cytosol_0. 4 Phosphopantothenate L cysteine ligase (EC 6.3.2.5), encoded by fig|287.6639.peg.6562.
- H+ + (R)-4'-Phosphopantothenoyl-L-cysteine → CO2 + Phosphopantetheine in the cytosol_0. N-[(R)-4'-Phosphopantothenoyl]-L-cysteine carboxy-lyase (EC 4.1.1.36), encoded by fig|287.6639.peg.6562 and fig|287.6639.peg.6562.
- ATP + Phosphopantetheine ⇌ PPi + Dephospho-CoA in the cytosol_0. ATP:pantetheine-4'-phosphate adenylyltransferase (EC 2.7.7.3), encoded by fig|287.6639.peg.396.
- ATP + Dephospho-CoA → ADP + CoA + H+ in the cytosol_0. ATP:dephospho-CoA 3'-phosphotransferase (EC 2.7.1.24), encoded by fig|287.6639.peg.5524.
- ATP + L-Cysteine + 4-phosphopantothenate → PPi + AMP + 2 H+ + (R)-4'-Phosphopantothenoyl-L-cysteine in the cytosol_0. 4 Phosphopantothenate L cysteine ligase (EC 6.3.2.5, 6.3.2.51), encoded by fig|287.6639.peg.6562.
- NADP + Pantoate ⇌ NADPH + H+ + 2-Dehydropantoate in the cytosol_0. Pantoate NADP 2 oxidoreductase (EC 1.1.1.169), encoded by (fig|287.6639.peg.5383 or fig|287.6639.peg.3946) or (fig|287.6639.peg.3946 or fig|287.6639.peg.5383).
- H2O + 3-Methyl-2-oxobutanoate + 5-10-Methylenetetrahydrofolate ⇌ Tetrahydrofolate + 2-Dehydropantoate in the cytosol_0. 5 10 Methylenetetrahydrofolate 3 methyl 2 oxobutanoate hydroxymethyltransferase (EC 2.1.2.11), encoded by (fig|287.6639.peg.4106 or fig|287.6639.peg.5849) or fig|287.6639.peg.5979.
- H+ + ALCTT + NADPH → NADP + 2,3-Dihydroxy-isovalerate in the cytosol_0. 2,3-Dihydroxy-3-methylbutanoate:NADP+ oxidoreductase (isomerizing) (EC 1.1.1.86), encoded by unknown gene.
- 2,3-Dihydroxy-isovalerate → H2O + 3-Methyl-2-oxobutanoate in the cytosol_0. 2,3-Dihydroxy-3-methylbutanoate hydro-lyase (EC 4.2.1.9), encoded by fig|287.6639.peg.386.
- H2O + ACP → 2 H+ + Phosphopantetheine + apo-ACP in the cytosol_0. [Acyl-carrier-protein] 4'-pantetheine-phosphohydrolase (EC 3.1.4.14), encoded by fig|287.6639.peg.5273.
- CoA + apo-ACP ⇌ Adenosine 3-5-bisphosphate + ACP in the cytosol_0. CoA:apo-[acyl-carrier-protein] pantetheinephosphotransferase (EC 2.7.8.-, 2.7.8.7), encoded by fig|287.6639.peg.4540.

Genes: fig|287.6639.peg.6562, fig|287.6639.peg.386, fig|287.6639.peg.5524, fig|287.6639.peg.396, fig|287.6639.peg.5273, fig|287.6639.peg.4540, fig|287.6639.peg.702, fig|287.6639.peg.4826, fig|287.6639.peg.5383, fig|287.6639.peg.3946, fig|287.6639.peg.4106, fig|287.6639.peg.5849, fig|287.6639.peg.5979